A KEGG organism pathway
Organism: Verrucomicrobia bacterium IMCC26134 (Prokaryotes > Bacteria > Verrucomicrobiota > unclassified Verrucomicrobia)
Derived from the reference map by orthology, which does not show that the pathway is active here.

[Reaction sequence 1]
1) Acetyl-[acyl-carrier protein] + Malonyl-[acyl-carrier protein] => Acetoacetyl-[acp]. Acetyl-[acyl-carrier protein] + Malonyl-[acyl-carrier protein] <=> Acetoacetyl-[acp] + CO2 + Acyl-carrier protein (R04355, EC 2.3.1.179, 2.3.1.41). Catalysed by 3-oxoacyl-[acyl-carrier-protein] synthase I: IMCC26134_08445; 3-oxoacyl-[acyl-carrier-protein] synthase II: IMCC26134_05810, IMCC26134_09310, IMCC26134_09800.
2) Acetoacetyl-[acp] <=> (3R)-3-Hydroxybutanoyl-[acyl-carrier protein]. (3R)-3-Hydroxybutanoyl-[acyl-carrier protein] + NADP+ <=> Acetoacetyl-[acp] + NADPH + H+ (R04533, EC 1.1.1.100). Catalysed by 3-oxoacyl-[acyl-carrier protein] reductase: IMCC26134_00620, IMCC26134_06185, IMCC26134_09810.
3) (3R)-3-Hydroxybutanoyl-[acyl-carrier protein] <=> But-2-enoyl-[acyl-carrier protein]. (3R)-3-Hydroxybutanoyl-[acyl-carrier protein] <=> But-2-enoyl-[acyl-carrier protein] + H2O (R04428, EC 4.2.1.59). Catalysed by 3-hydroxyacyl-[acyl-carrier-protein] dehydratase: IMCC26134_06590; UDP-3-O-[3-hydroxymyristoyl] N-acetylglucosamine deacetylase / 3-hydroxyacyl-[acyl-carrier-protein] dehydratase: IMCC26134_02145.
4) But-2-enoyl-[acyl-carrier protein] <=> Butyryl-[acp]. Butyryl-[acp] + NAD+ <=> But-2-enoyl-[acyl-carrier protein] + NADH + H+ (R04429, EC 1.3.1.9). Catalysed by enoyl-[acyl-carrier protein] reductase I: IMCC26134_06595; enoyl-[acyl-carrier protein] reductase / trans-2-enoyl-CoA reductase (NAD+): IMCC26134_03725. Alternatively: Butyryl-[acp] + NADP+ <=> But-2-enoyl-[acyl-carrier protein] + NADPH + H+ (R04430, EC 1.3.1.10). Catalysed by enoyl-[acyl-carrier protein] reductase I: IMCC26134_06595.
5) Butyryl-[acp] + Malonyl-[acyl-carrier protein] => 3-Oxohexanoyl-[acp]. Butyryl-[acp] + Malonyl-[acyl-carrier protein] <=> 3-Oxohexanoyl-[acp] + CO2 + Acyl-carrier protein (R04952, EC 2.3.1.179, 2.3.1.41). Catalysed by 3-oxoacyl-[acyl-carrier-protein] synthase I: IMCC26134_08445; 3-oxoacyl-[acyl-carrier-protein] synthase II: IMCC26134_05810, IMCC26134_09310, IMCC26134_09800.
6) 3-Oxohexanoyl-[acp] <=> (3R)-3-Hydroxyhexanoyl-[acyl-carrier protein]. (3R)-3-Hydroxyhexanoyl-[acyl-carrier protein] + NADP+ <=> 3-Oxohexanoyl-[acp] + NADPH + H+ (R04953, EC 1.1.1.100). Catalysed by 3-oxoacyl-[acyl-carrier protein] reductase: IMCC26134_00620, IMCC26134_06185, IMCC26134_09810.
7) (3R)-3-Hydroxyhexanoyl-[acyl-carrier protein] <=> trans-Hex-2-enoyl-[acp]. (3R)-3-Hydroxyhexanoyl-[acyl-carrier protein] <=> trans-Hex-2-enoyl-[acp] + H2O (R04954, EC 4.2.1.59). Catalysed by 3-hydroxyacyl-[acyl-carrier-protein] dehydratase: IMCC26134_06590; UDP-3-O-[3-hydroxymyristoyl] N-acetylglucosamine deacetylase / 3-hydroxyacyl-[acyl-carrier-protein] dehydratase: IMCC26134_02145.
8) trans-Hex-2-enoyl-[acp] <=> Hexanoyl-[acp]. Hexanoyl-[acp] + NAD+ <=> trans-Hex-2-enoyl-[acp] + NADH + H+ (R04955, EC 1.3.1.9). Catalysed by enoyl-[acyl-carrier protein] reductase I: IMCC26134_06595; enoyl-[acyl-carrier protein] reductase / trans-2-enoyl-CoA reductase (NAD+): IMCC26134_03725. Alternatively: Hexanoyl-[acp] + NADP+ <=> trans-Hex-2-enoyl-[acp] + NADPH + H+ (R04956, EC 1.3.1.10). Catalysed by enoyl-[acyl-carrier protein] reductase I: IMCC26134_06595.
9) Hexanoyl-[acp] + Malonyl-[acyl-carrier protein] => 3-Oxooctanoyl-[acp]. Hexanoyl-[acp] + Malonyl-[acyl-carrier protein] <=> 3-Oxooctanoyl-[acp] + CO2 + Acyl-carrier protein (R04957, EC 2.3.1.179, 2.3.1.41). Catalysed by 3-oxoacyl-[acyl-carrier-protein] synthase I: IMCC26134_08445; 3-oxoacyl-[acyl-carrier-protein] synthase II: IMCC26134_05810, IMCC26134_09310, IMCC26134_09800.
10) 3-Oxooctanoyl-[acp] <=> (3R)-3-Hydroxyoctanoyl-[acyl-carrier protein]. (3R)-3-Hydroxyoctanoyl-[acyl-carrier protein] + NADP+ <=> 3-Oxooctanoyl-[acp] + NADPH + H+ (R04536, EC 1.1.1.100). Catalysed by 3-oxoacyl-[acyl-carrier protein] reductase: IMCC26134_00620, IMCC26134_06185, IMCC26134_09810.
11) (3R)-3-Hydroxyoctanoyl-[acyl-carrier protein] <=> trans-Oct-2-enoyl-[acp]. (3R)-3-Hydroxyoctanoyl-[acyl-carrier protein] <=> trans-Oct-2-enoyl-[acp] + H2O (R04537, EC 4.2.1.59). Catalysed by 3-hydroxyacyl-[acyl-carrier-protein] dehydratase: IMCC26134_06590; UDP-3-O-[3-hydroxymyristoyl] N-acetylglucosamine deacetylase / 3-hydroxyacyl-[acyl-carrier-protein] dehydratase: IMCC26134_02145.
12) trans-Oct-2-enoyl-[acp] <=> Octanoyl-[acp]. Octanoyl-[acp] + NAD+ <=> trans-Oct-2-enoyl-[acp] + NADH + H+ (R04958, EC 1.3.1.9). Catalysed by enoyl-[acyl-carrier protein] reductase I: IMCC26134_06595; enoyl-[acyl-carrier protein] reductase / trans-2-enoyl-CoA reductase (NAD+): IMCC26134_03725. Alternatively: Octanoyl-[acp] + NADP+ <=> trans-Oct-2-enoyl-[acp] + NADPH + H+ (R04959, EC 1.3.1.10). Catalysed by enoyl-[acyl-carrier protein] reductase I: IMCC26134_06595.
13) Octanoyl-[acp] + Malonyl-[acyl-carrier protein] => 3-Oxodecanoyl-[acp]. Octanoyl-[acp] + Malonyl-[acyl-carrier protein] <=> 3-Oxodecanoyl-[acp] + CO2 + Acyl-carrier protein (R04960, EC 2.3.1.179, 2.3.1.41). Catalysed by 3-oxoacyl-[acyl-carrier-protein] synthase I: IMCC26134_08445; 3-oxoacyl-[acyl-carrier-protein] synthase II: IMCC26134_05810, IMCC26134_09310, IMCC26134_09800.
14) 3-Oxodecanoyl-[acp] <=> (3R)-3-Hydroxydecanoyl-[acyl-carrier protein]. (3R)-3-Hydroxydecanoyl-[acyl-carrier protein] + NADP+ <=> 3-Oxodecanoyl-[acp] + NADPH (R04534, EC 1.1.1.100). Catalysed by 3-oxoacyl-[acyl-carrier protein] reductase: IMCC26134_00620, IMCC26134_06185, IMCC26134_09810.
15) (3R)-3-Hydroxydecanoyl-[acyl-carrier protein] <=> trans-Dec-2-enoyl-[acp]. (3R)-3-Hydroxydecanoyl-[acyl-carrier protein] <=> trans-Dec-2-enoyl-[acp] + H2O (R04535, EC 4.2.1.59). Catalysed by 3-hydroxyacyl-[acyl-carrier-protein] dehydratase: IMCC26134_06590; UDP-3-O-[3-hydroxymyristoyl] N-acetylglucosamine deacetylase / 3-hydroxyacyl-[acyl-carrier-protein] dehydratase: IMCC26134_02145.
16) trans-Dec-2-enoyl-[acp] <=> Decanoyl-[acp]. Decanoyl-[acp] + NAD+ <=> trans-Dec-2-enoyl-[acp] + NADH + H+ (R04961, EC 1.3.1.9). Catalysed by enoyl-[acyl-carrier protein] reductase I: IMCC26134_06595; enoyl-[acyl-carrier protein] reductase / trans-2-enoyl-CoA reductase (NAD+): IMCC26134_03725. Alternatively: Decanoyl-[acp] + NADP+ <=> trans-Dec-2-enoyl-[acp] + NADPH + H+ (R04962, EC 1.3.1.10). Catalysed by enoyl-[acyl-carrier protein] reductase I: IMCC26134_06595.
17) Decanoyl-[acp] + Malonyl-[acyl-carrier protein] => 3-Oxododecanoyl-[acp]. Decanoyl-[acp] + Malonyl-[acyl-carrier protein] <=> 3-Oxododecanoyl-[acp] + CO2 + Acyl-carrier protein (R04963, EC 2.3.1.179, 2.3.1.41). Catalysed by 3-oxoacyl-[acyl-carrier-protein] synthase I: IMCC26134_08445; 3-oxoacyl-[acyl-carrier-protein] synthase II: IMCC26134_05810, IMCC26134_09310, IMCC26134_09800.
18) 3-Oxododecanoyl-[acp] <=> (3R)-3-Hydroxydodecanoyl-[acyl-carrier protein]. (3R)-3-Hydroxydodecanoyl-[acyl-carrier protein] + NADP+ <=> 3-Oxododecanoyl-[acp] + NADPH + H+ (R04964, EC 1.1.1.100). Catalysed by 3-oxoacyl-[acyl-carrier protein] reductase: IMCC26134_00620, IMCC26134_06185, IMCC26134_09810.
19) (3R)-3-Hydroxydodecanoyl-[acyl-carrier protein] <=> trans-Dodec-2-enoyl-[acp]. (3R)-3-Hydroxydodecanoyl-[acyl-carrier protein] <=> trans-Dodec-2-enoyl-[acp] + H2O (R04965, EC 4.2.1.59). Catalysed by 3-hydroxyacyl-[acyl-carrier-protein] dehydratase: IMCC26134_06590; UDP-3-O-[3-hydroxymyristoyl] N-acetylglucosamine deacetylase / 3-hydroxyacyl-[acyl-carrier-protein] dehydratase: IMCC26134_02145.
20) trans-Dodec-2-enoyl-[acp] <=> Dodecanoyl-[acyl-carrier protein]. Dodecanoyl-[acyl-carrier protein] + NAD+ <=> trans-Dodec-2-enoyl-[acp] + NADH + H+ (R04724, EC 1.3.1.9). Catalysed by enoyl-[acyl-carrier protein] reductase I: IMCC26134_06595; enoyl-[acyl-carrier protein] reductase / trans-2-enoyl-CoA reductase (NAD+): IMCC26134_03725. Alternatively: Dodecanoyl-[acyl-carrier protein] + NADP+ <=> trans-Dodec-2-enoyl-[acp] + NADPH + H+ (R04725, EC 1.3.1.10). Catalysed by enoyl-[acyl-carrier protein] reductase I: IMCC26134_06595.
21) Dodecanoyl-[acyl-carrier protein] + Malonyl-[acyl-carrier protein] => 3-Oxotetradecanoyl-[acp]. Dodecanoyl-[acyl-carrier protein] + Malonyl-[acyl-carrier protein] <=> 3-Oxotetradecanoyl-[acp] + CO2 + Acyl-carrier protein (R04726, EC 2.3.1.179, 2.3.1.41). Catalysed by 3-oxoacyl-[acyl-carrier-protein] synthase I: IMCC26134_08445; 3-oxoacyl-[acyl-carrier-protein] synthase II: IMCC26134_05810, IMCC26134_09310, IMCC26134_09800.
22) 3-Oxotetradecanoyl-[acp] <=> (3R)-3-Hydroxytetradecanoyl-[acyl-carrier protein]. (3R)-3-Hydroxytetradecanoyl-[acyl-carrier protein] + NADP+ <=> 3-Oxotetradecanoyl-[acp] + NADPH + H+ (R04566, EC 1.1.1.100). Catalysed by 3-oxoacyl-[acyl-carrier protein] reductase: IMCC26134_00620, IMCC26134_06185, IMCC26134_09810.
23) (3R)-3-Hydroxytetradecanoyl-[acyl-carrier protein] <=> trans-Tetradec-2-enoyl-[acp]. (3R)-3-Hydroxytetradecanoyl-[acyl-carrier protein] <=> trans-Tetradec-2-enoyl-[acp] + H2O (R04568, EC 4.2.1.59). Catalysed by 3-hydroxyacyl-[acyl-carrier-protein] dehydratase: IMCC26134_06590; UDP-3-O-[3-hydroxymyristoyl] N-acetylglucosamine deacetylase / 3-hydroxyacyl-[acyl-carrier-protein] dehydratase: IMCC26134_02145.
24) trans-Tetradec-2-enoyl-[acp] <=> Tetradecanoyl-[acp]. Tetradecanoyl-[acp] + NAD+ <=> trans-Tetradec-2-enoyl-[acp] + NADH + H+ (R04966, EC 1.3.1.9). Catalysed by enoyl-[acyl-carrier protein] reductase I: IMCC26134_06595; enoyl-[acyl-carrier protein] reductase / trans-2-enoyl-CoA reductase (NAD+): IMCC26134_03725. Alternatively: Tetradecanoyl-[acp] + NADP+ <=> trans-Tetradec-2-enoyl-[acp] + NADPH + H+ (R04967, EC 1.3.1.10). Catalysed by enoyl-[acyl-carrier protein] reductase I: IMCC26134_06595.
25) Tetradecanoyl-[acp] + Malonyl-[acyl-carrier protein] => 3-Oxohexadecanoyl-[acp]. Tetradecanoyl-[acp] + Malonyl-[acyl-carrier protein] <=> 3-Oxohexadecanoyl-[acp] + CO2 + Acyl-carrier protein (R04968, EC 2.3.1.179, 2.3.1.41). Catalysed by 3-oxoacyl-[acyl-carrier-protein] synthase I: IMCC26134_08445; 3-oxoacyl-[acyl-carrier-protein] synthase II: IMCC26134_05810, IMCC26134_09310, IMCC26134_09800.
26) 3-Oxohexadecanoyl-[acp] <=> (3R)-3-Hydroxypalmitoyl-[acyl-carrier protein]. (3R)-3-Hydroxypalmitoyl-[acyl-carrier protein] + NADP+ <=> 3-Oxohexadecanoyl-[acp] + NADPH + H+ (R04543, EC 1.1.1.100). Catalysed by 3-oxoacyl-[acyl-carrier protein] reductase: IMCC26134_00620, IMCC26134_06185, IMCC26134_09810.
27) (3R)-3-Hydroxypalmitoyl-[acyl-carrier protein] <=> trans-Hexadec-2-enoyl-[acp]. (3R)-3-Hydroxypalmitoyl-[acyl-carrier protein] <=> trans-Hexadec-2-enoyl-[acp] + H2O (R04544, EC 4.2.1.59). Catalysed by 3-hydroxyacyl-[acyl-carrier-protein] dehydratase: IMCC26134_06590; UDP-3-O-[3-hydroxymyristoyl] N-acetylglucosamine deacetylase / 3-hydroxyacyl-[acyl-carrier-protein] dehydratase: IMCC26134_02145.
28) trans-Hexadec-2-enoyl-[acp] <=> Hexadecanoyl-[acp]. Hexadecanoyl-[acp] + NAD+ <=> trans-Hexadec-2-enoyl-[acp] + NADH + H+ (R04969, EC 1.3.1.9). Catalysed by enoyl-[acyl-carrier protein] reductase I: IMCC26134_06595; enoyl-[acyl-carrier protein] reductase / trans-2-enoyl-CoA reductase (NAD+): IMCC26134_03725. Alternatively: Hexadecanoyl-[acp] + NADP+ <=> trans-Hexadec-2-enoyl-[acp] + NADPH + H+ (R04970, EC 1.3.1.10). Catalysed by enoyl-[acyl-carrier protein] reductase I: IMCC26134_06595.

[Reaction sequence 2 (genes listed for only part of it)]
1) Acetyl-CoA <=> Malonyl-CoA. ATP + Acetyl-CoA + HCO3- <=> ADP + Orthophosphate + Malonyl-CoA (R00742, EC 6.4.1.2). Catalysed by acetyl-CoA carboxylase, biotin carboxylase subunit: IMCC26134_00285; acetyl-CoA carboxylase carboxyl transferase subunit alpha: IMCC26134_06790; acetyl-CoA carboxylase carboxyl transferase subunit beta: IMCC26134_10090; acetyl-CoA carboxylase biotin carboxyl carrier protein: IMCC26134_00290.
2) Malonyl-CoA => Malonyl-[acyl-carrier protein]. Malonyl-CoA + Acyl-carrier protein <=> CoA + Malonyl-[acyl-carrier protein] (R01626, EC 2.3.1.39). Catalysed by [acyl-carrier-protein] S-malonyltransferase: IMCC26134_03340.
3) From the substrate of step 1: Acetyl-CoA => Acetyl-[acyl-carrier protein]. Reaction R01624. No gene is listed for this step.
4) Acetyl-[acyl-carrier protein] + Malonyl-[acyl-carrier protein] => Acetoacetyl-[acp]. Reaction R04355 (IMCC26134_08445, IMCC26134_05810, IMCC26134_09310, IMCC26134_09800), as in step 1 of reaction sequence 1.
- Alternative to steps 3-4: Acetyl-CoA + Malonyl-[acyl-carrier protein] => Acetoacetyl-[acp]. Acetyl-CoA + Malonyl-[acyl-carrier protein] <=> Acetoacetyl-[acp] + CoA + CO2 (R10707, EC 2.3.1.180). Catalysed by 3-oxoacyl-[acyl-carrier-protein] synthase III: IMCC26134_05645, IMCC26134_14970.

[Further reactions]
- Acyl-[acyl-carrier protein] + Malonyl-[acyl-carrier protein] => 3-Oxoacyl-[acyl-carrier protein]. Acyl-[acyl-carrier protein] + Malonyl-[acyl-carrier protein] <=> 3-Oxoacyl-[acyl-carrier protein] + CO2 + Acyl-carrier protein (R02768, EC 2.3.1.179, 2.3.1.41). Catalysed by 3-oxoacyl-[acyl-carrier-protein] synthase I: IMCC26134_08445; 3-oxoacyl-[acyl-carrier-protein] synthase II: IMCC26134_05810, IMCC26134_09310, IMCC26134_09800.
- 3-Oxoacyl-[acyl-carrier protein] <=> (3R)-3-Hydroxyacyl-[acyl-carrier protein]. (3R)-3-Hydroxyacyl-[acyl-carrier protein] + NADP+ <=> 3-Oxoacyl-[acyl-carrier protein] + NADPH + H+ (R02767, EC 1.1.1.100). Catalysed by 3-oxoacyl-[acyl-carrier protein] reductase: IMCC26134_00620, IMCC26134_06185, IMCC26134_09810.
- (3R)-3-Hydroxyacyl-[acyl-carrier protein] <=> trans-2,3-Dehydroacyl-[acyl-carrier protein]. (3R)-3-Hydroxyacyl-[acyl-carrier protein] <=> trans-2,3-Dehydroacyl-[acyl-carrier protein] + H2O (R10208, EC 4.2.1.59). Catalysed by 3-hydroxyacyl-[acyl-carrier-protein] dehydratase: IMCC26134_06590; UDP-3-O-[3-hydroxymyristoyl] N-acetylglucosamine deacetylase / 3-hydroxyacyl-[acyl-carrier-protein] dehydratase: IMCC26134_02145.
- trans-2,3-Dehydroacyl-[acyl-carrier protein] <=> Acyl-[acyl-carrier protein]. Acyl-[acyl-carrier protein] + NAD+ <=> trans-2,3-Dehydroacyl-[acyl-carrier protein] + NADH + H+ (R01403, EC 1.3.1.9). Catalysed by enoyl-[acyl-carrier protein] reductase I: IMCC26134_06595; enoyl-[acyl-carrier protein] reductase / trans-2-enoyl-CoA reductase (NAD+): IMCC26134_03725.
- trans-2,3-Dehydroacyl-[acyl-carrier protein] <=> Acyl-[acyl-carrier protein]. Acyl-[acyl-carrier protein] + NADP+ <=> trans-2,3-Dehydroacyl-[acyl-carrier protein] + NADPH + H+ (R01404, EC 1.3.1.10). Catalysed by enoyl-[acyl-carrier protein] reductase I: IMCC26134_06595.
- Hexadecanoyl-[acp] + Malonyl-[acyl-carrier protein] => 3-Oxostearoyl-[acp]. Hexadecanoyl-[acp] + Malonyl-[acyl-carrier protein] <=> 3-Oxostearoyl-[acp] + Acyl-carrier protein + CO2 (R07762, EC 2.3.1.179, 2.3.1.41). Catalysed by 3-oxoacyl-[acyl-carrier-protein] synthase I: IMCC26134_08445; 3-oxoacyl-[acyl-carrier-protein] synthase II: IMCC26134_05810, IMCC26134_09310, IMCC26134_09800.
- 3-Oxostearoyl-[acp] <=> (3R)-3-Hydroxyoctadecanoyl-[acyl-carrier protein]. 3-Oxostearoyl-[acp] + NADPH + H+ <=> (3R)-3-Hydroxyoctadecanoyl-[acyl-carrier protein] + NADP+ (R07763, EC 1.1.1.100). Catalysed by 3-oxoacyl-[acyl-carrier protein] reductase: IMCC26134_00620, IMCC26134_06185, IMCC26134_09810.
- (3R)-3-Hydroxyoctadecanoyl-[acyl-carrier protein] <=> (2E)-Octadecenoyl-[acp]. (3R)-3-Hydroxyoctadecanoyl-[acyl-carrier protein] <=> (2E)-Octadecenoyl-[acp] + H2O (R07764, EC 2.3.1.-, 4.2.1.-). Catalysed by 3-hydroxyacyl-[acyl-carrier-protein] dehydratase: IMCC26134_06590.
- (2E)-Octadecenoyl-[acp] <=> Octadecanoyl-[acyl-carrier protein]. (2E)-Octadecenoyl-[acp] + NADH + H+ <=> Octadecanoyl-[acyl-carrier protein] + NAD+ (R07765, EC 1.3.1.9). Catalysed by enoyl-[acyl-carrier protein] reductase I: IMCC26134_06595.

[Other genes on the map]
- IMCC26134_06175: hypothetical protein [K02078]
- IMCC26134_09805: acyl carrier protein [K02078]

[Compounds on the reference map, across all species]
Acetyl-CoA; Malonyl-CoA; Palmitoyl-CoA; Acyl-[acyl-carrier protein]; Acyl-carrier protein; Hexadecanoic acid; Malonate; Long-chain fatty acid; 3-Oxoacyl-[acyl-carrier protein]; trans-2,3-Dehydroacyl-[acyl-carrier protein]; (9Z)-Octadecenoic acid; Oleoyl-[acyl-carrier protein]; Malonyl-[acyl-carrier protein]; (3R)-3-Hydroxyacyl-[acyl-carrier protein]; Octadecanoic acid; Decanoic acid; Dodecanoic acid; Long-chain acyl-CoA; Acetyl-[acyl-carrier protein]; Octadecanoyl-[acyl-carrier protein]; cis-Dec-3-enoyl-[acp]; But-2-enoyl-[acyl-carrier protein]; (3R)-3-Hydroxybutanoyl-[acyl-carrier protein]; (3R)-3-Hydroxydecanoyl-[acyl-carrier protein]; (3R)-3-Hydroxyoctanoyl-[acyl-carrier protein]; (3R)-3-Hydroxypalmitoyl-[acyl-carrier protein]; (3R)-3-Hydroxytetradecanoyl-[acyl-carrier protein]; Dodecanoyl-[acyl-carrier protein]; Acetoacetyl-[acp]; Butyryl-[acp]; 3-Oxohexanoyl-[acp]; (3R)-3-Hydroxyhexanoyl-[acyl-carrier protein]; trans-Hex-2-enoyl-[acp]; Hexanoyl-[acp]; 3-Oxooctanoyl-[acp]; trans-Oct-2-enoyl-[acp]; Octanoyl-[acp]; 3-Oxodecanoyl-[acp]; trans-Dec-2-enoyl-[acp]; Decanoyl-[acp]; 3-Oxododecanoyl-[acp]; (3R)-3-Hydroxydodecanoyl-[acyl-carrier protein]; trans-Dodec-2-enoyl-[acp]; 3-Oxotetradecanoyl-[acp]; trans-Tetradec-2-enoyl-[acp]; Tetradecanoyl-[acp]; 3-Oxohexadecanoyl-[acp]; trans-Hexadec-2-enoyl-[acp]; Hexadecanoyl-[acp]; Octanoic acid; Tetradecanoic acid; (9Z)-Hexadecenoic acid; 3-Oxostearoyl-[acp]; (3R)-3-Hydroxyoctadecanoyl-[acyl-carrier protein]; (2E)-Octadecenoyl-[acp]; Hexadecenoyl-[acyl-carrier protein]; Long-chain acyl-[acyl-carrier protein]; n-7 Unsaturated acyl-[acyl-carrier protein]

The pathway described above: Fatty acid biosynthesis - Verrucomicrobia bacterium IMCC26134
KEGG pathway vba00061
Class: Metabolism > Lipid metabolism

[Modules complete in this genome]
- Fatty acid biosynthesis, initiation (M00082)
- Fatty acid biosynthesis, elongation (M00083)

[Related pathways]
- Citrate cycle (TCA cycle); Mycolic acid biosynthesis; beta-Alanine metabolism; Glycerolipid metabolism; Glycerophospholipid metabolism; Pyruvate metabolism; Lipoic acid metabolism
